One subsystem of 1496.3081.PATRIC.KEGGprot.bhi (csbl/cdifficile_diet_interactions), a genome-scale metabolic model of an organism or community that the file does not name: 8 reactions and 26 genes.
The model file names no subsystems; reactions are grouped by the subsystem or pathway that their identifiers have in BiGG, VMH, KEGG or MetaCyc, so a group may be only a fragment of its pathway.
The model names genes by KEGG entries, such as cdf:CD630_34410. These are probably homologs, not this organism's own genes.

- Selenocystathionine + H2O ⇌ Selenohomocysteine + NH3 + Pyruvate in the cytosol. Selenocystathionine L-homocysteine-lyase (deaminating) (EC 4.4.1.8), encoded by cdf:CD630_34410 or fpe:Ferpe_0257 or cdc:CD196_2575 or cdf:CD630_26960 or cdf:CD630_24840.
- 5-Methyltetrahydropteroyltri-L-glutamate + Selenohomocysteine ⇌ Tetrahydropteroyltri-L-glutamate + Selenomethionine in the cytosol. 5-methyltetrahydropteroyltri-L-glutamate:L-selenohomocysteine Se-methyltransferase (EC 2.1.1.13, 2.1.1.14), encoded by eel:EUBELI_01383 or cdf:CD630_35960.
- Selenomethionine + H2O ⇌ Methaneselenol + NH3 + 2-Oxobutyrate in the cytosol. Selenomethionine methanethiol-lyase (deaminating) (EC 4.4.1.1, 4.4.1.11), encoded by cdf:CD630_35770 or cbi:CLJ_B0032.
- Methylselenic acid + 2 NADPH + 3 H+ ⇌ Methaneselenol + 2 H2O + 2 NADP in the cytosol. methaneselenol:NADP+ oxidoreductase (EC 1.8.1.9), encoded by cdf:CD630_23560 or mcht:MCHIJ_41150 or mkr:MKOR_10210 or chy:CHY_0560 or pdc:CDIF630_01876 or cdf:CD630_21170 or psor:RSJ16_02515.
- Selenite + 3 NADPH + 4 H+ ⇌ Selenide + 3 H2O + 3 NADP in the cytosol. Hydrogen selenide:NADP+ oxidoreductase (EC 1.8.1.-, 1.8.1.9), encoded by cdf:CD630_23560 or mcht:MCHIJ_41150 or mkr:MKOR_10210 or chy:CHY_0560 or pdc:CDIF630_01876 or cdf:CD630_21170 or psor:RSJ16_02515.
- H2O + ATP + Selenide ⇌ Phosphate + AMP + H+ + Selenophosphate in the cytosol. Selenide,Water Dikinase (EC 2.7.9.3), encoded by cdf:CD630_24960.
- Selenophosphate + L-Seryl-tRNA(Sec) ⇌ L-Selenocysteinyl-tRNA(Sec) + Phosphate + 2 H+ in the cytosol. Selenocysteine synthase (EC 2.9.1.1), encoded by yfr:AW19_2793 or pdc:CDIF630_02742.
- Selenate + ATP ⇌ PPi + Adenylylselenate in the cytosol. ATP:selenate adenylyltransferase (EC 2.7.7.4), encoded by dvn:HQ394_03370 or age:AA314_06455 or ebi:EbC_35320 or rpd:RPD_1153 or siw:GH266_22410 or cace:CACET_c13400 or azz:DEW08_13305.

Subsystem: Selenocompound metabolism